Amino sugar and nucleotide sugar metabolism - Alteromonas macleodii Black Sea 11
KEGG pathway amk00520
Organism: Alteromonas macleodii Black Sea 11 (Prokaryotes > Bacteria > other Gammaproteobacteria > Alteromonas)
Derived from the reference map by orthology, which does not show that the pathway is active here.
Class: Metabolism > Glycan biosynthesis and metabolism

UDP-MurNAc biosynthesis, Fru-6P => UDP-MurNAc (module M00995, complete in this genome):
(1) D-Fructose 6-phosphate => D-Glucosamine 6-phosphate. L-Glutamine + D-Fructose 6-phosphate <=> L-Glutamate + D-Glucosamine 6-phosphate (R00768, EC 2.6.1.16). Catalysed by glutamine---fructose-6-phosphate transaminase (isomerizing): AMBLS11_13765, AMBLS11_17775.
(2) D-Glucosamine 6-phosphate <=> alpha-D-Glucosamine 1-phosphate. alpha-D-Glucosamine 1-phosphate <=> D-Glucosamine 6-phosphate (R02060, EC 5.4.2.10). Catalysed by phosphoglucosamine mutase: AMBLS11_08545, AMBLS11_16260.
(3) alpha-D-Glucosamine 1-phosphate => N-Acetyl-alpha-D-glucosamine 1-phosphate. Acetyl-CoA + alpha-D-Glucosamine 1-phosphate <=> CoA + N-Acetyl-alpha-D-glucosamine 1-phosphate (R05332, EC 2.3.1.157). Catalysed by bifunctional UDP-N-acetylglucosamine pyrophosphorylase / glucosamine-1-phosphate N-acetyltransferase: AMBLS11_17790.
(4) N-Acetyl-alpha-D-glucosamine 1-phosphate => UDP-N-acetyl-alpha-D-glucosamine. UTP + N-Acetyl-alpha-D-glucosamine 1-phosphate <=> Diphosphate + UDP-N-acetyl-alpha-D-glucosamine (R00416, EC 2.7.7.23). Catalysed by bifunctional UDP-N-acetylglucosamine pyrophosphorylase / glucosamine-1-phosphate N-acetyltransferase: AMBLS11_17790.
(5) UDP-N-acetyl-alpha-D-glucosamine => UDP-N-acetyl-3-(1-carboxyvinyl)-D-glucosamine. Phosphoenolpyruvate + UDP-N-acetyl-alpha-D-glucosamine <=> UDP-N-acetyl-3-(1-carboxyvinyl)-D-glucosamine + Orthophosphate (R00660, EC 2.5.1.7). Catalysed by UDP-N-acetylglucosamine 1-carboxyvinyltransferase: AMBLS11_03655.
(6) UDP-N-acetyl-3-(1-carboxyvinyl)-D-glucosamine => UDP-N-acetylmuramate. UDP-N-acetylmuramate + NAD+ <=> UDP-N-acetyl-3-(1-carboxyvinyl)-D-glucosamine + NADH + H+ (R03191, EC 1.3.1.98). Catalysed by UDP-N-acetylmuramate dehydrogenase: murB (AMBLS11_16180). Alternatively: UDP-N-acetylmuramate + NADP+ <=> UDP-N-acetyl-3-(1-carboxyvinyl)-D-glucosamine + NADPH + H+ (R03192, EC 1.3.1.98). Catalysed by UDP-N-acetylmuramate dehydrogenase: murB.

UDP-Glc biosynthesis, Glc => UDP-Glc (module M00549, complete in this genome):
(1) alpha-D-Glucose => alpha-D-Glucose 6-phosphate. ATP + alpha-D-Glucose <=> ADP + alpha-D-Glucose 6-phosphate (R01786, EC 2.7.1.2). Catalysed by glucokinase: AMBLS11_11025.
(2) alpha-D-Glucose 6-phosphate <=> D-Glucose 1-phosphate. D-Glucose 1-phosphate <=> alpha-D-Glucose 6-phosphate (R00959, EC 5.4.2.2). Catalysed by phosphoglucomutase: AMBLS11_06995.
(3) D-Glucose 1-phosphate <=> UDP-glucose. UTP + D-Glucose 1-phosphate <=> Diphosphate + UDP-glucose (R00289, EC 2.7.7.9). Catalysed by UTP--glucose-1-phosphate uridylyltransferase: AMBLS11_04445.

GDP-Man biosynthesis, Fru-6P => GDP-Man (module M01000, complete in this genome):
(1) D-Fructose 6-phosphate <=> D-Mannose 6-phosphate. D-Mannose 6-phosphate <=> D-Fructose 6-phosphate (R00772, EC 5.3.1.8). Catalysed by mannose-1-phosphate guanylyltransferase / mannose-6-phosphate isomerase: AMBLS11_16225.
(2) D-Mannose 6-phosphate <=> D-Mannose 1-phosphate (R01818, EC 5.4.2.8). Catalysed by phosphomannomutase: AMBLS11_08875.
(3) D-Mannose 1-phosphate <=> GDP-mannose. GTP + D-Mannose 1-phosphate <=> Diphosphate + GDP-mannose (R00885, EC 2.7.7.13). Catalysed by mannose-1-phosphate guanylyltransferase: AMBLS11_07330; mannose-1-phosphate guanylyltransferase / mannose-6-phosphate isomerase: AMBLS11_16225.

UDP-Gal biosynthesis, Gal => UDP-Gal (module M00554, complete in this genome):
(1) alpha-D-Galactose => alpha-D-Galactose 1-phosphate. ATP + alpha-D-Galactose <=> ADP + alpha-D-Galactose 1-phosphate (R01092, EC 2.7.1.6). Catalysed by galactokinase: AMBLS11_00930.
(2) alpha-D-Galactose 1-phosphate <=> UDP-alpha-D-galactose. UDP-glucose + alpha-D-Galactose 1-phosphate <=> D-Glucose 1-phosphate + UDP-alpha-D-galactose (R00955, EC 2.7.7.12). Catalysed by UDPglucose--hexose-1-phosphate uridylyltransferase: AMBLS11_00925.

UDP-GlcA/GalA biosynthesis, UDP-Glc => UDP-GlcA => UDP-GalA (module M00999, complete in this genome):
(1) UDP-glucose => UDP-glucuronate. UDP-glucose + H2O + 2 NAD+ <=> UDP-glucuronate + 2 NADH + 2 H+ (R00286, EC 1.1.1.22). Catalysed by UDPglucose 6-dehydrogenase: AMBLS11_16230.
(2) UDP-glucuronate <=> UDP-D-galacturonate (R01385, EC 5.1.3.6). Catalysed by UDP-glucuronate 4-epimerase: AMBLS11_13075.

Further reactions:
1,6-Anhydro-N-acetyl-beta-muramate => N-Acetylmuramic acid 6-phosphate. ATP + 1,6-Anhydro-N-acetyl-beta-muramate + H2O <=> ADP + N-Acetylmuramic acid 6-phosphate (R12755, EC 2.7.1.170). Catalysed by anhydro-N-acetylmuramic acid kinase: anmK (AMBLS11_14700).
UDP-glucose <=> UDP-alpha-D-galactose (R00291, EC 5.1.3.2). Catalysed by UDP-glucose 4-epimerase: AMBLS11_00955, AMBLS11_04390, AMBLS11_04825, AMBLS11_08225.
N-Acetyl-D-glucosamine 6-phosphate => D-Glucosamine 6-phosphate. N-Acetyl-D-glucosamine 6-phosphate + H2O <=> D-Glucosamine 6-phosphate + Acetate (R02059, EC 3.5.1.25). Catalysed by N-acetylglucosamine-6-phosphate deacetylase: AMBLS11_04020, AMBLS11_13760.
N-Acetyl-D-glucosamine => N-Acetyl-D-glucosamine 6-phosphate. Protein N(pi)-phospho-L-histidine + N-Acetyl-D-glucosamine <=> Protein histidine + N-Acetyl-D-glucosamine 6-phosphate (R05199, EC 2.7.1.193). Catalysed by sugar PTS system EIIA component: AMBLS11_07055.
D-Glucosamine => D-Glucosamine 6-phosphate. ATP + D-Glucosamine <=> ADP + D-Glucosamine 6-phosphate (R01961, EC 2.7.1.8). Catalysed by glucosamine kinase: AMBLS11_04015, AMBLS11_13770.
Chitobiose => N-Acetyl-D-glucosamine. Chitobiose + H2O <=> 2 N-Acetyl-D-glucosamine (R00022, EC 3.2.1.52). Catalysed by beta-N-acetylhexosaminidase: AMBLS11_02435, AMBLS11_07520; hexosaminidase: AMBLS11_13775.
N-Acetylmuramic acid 6-phosphate <=> N-Acetyl-D-glucosamine 6-phosphate. (R)-Lactate + N-Acetyl-D-glucosamine 6-phosphate <=> N-Acetylmuramic acid 6-phosphate + H2O (R08555, EC 4.2.1.126). Catalysed by N-acetylmuramic acid 6-phosphate etherase: AMBLS11_02450.
N-Acetylmuramate => N-Acetylmuramic acid 6-phosphate. N-Acetylmuramate + Protein N(pi)-phospho-L-histidine <=> N-Acetylmuramic acid 6-phosphate + Protein histidine (R08559, EC 2.7.1.192). Catalysed by sugar PTS system EIIA component: AMBLS11_07055.
alpha-D-Glucose 6-phosphate <=> beta-D-Fructose 6-phosphate (R02740, EC 5.3.1.9). Catalysed by glucose-6-phosphate isomerase: pgi (AMBLS11_14310).
alpha-D-Glucose 6-phosphate <=> D-Fructose 6-phosphate (R13199, EC 5.3.1.9). Catalysed by glucose-6-phosphate isomerase: pgi.
D-Glucose 1-phosphate <=> ADP-glucose. ATP + D-Glucose 1-phosphate <=> Diphosphate + ADP-glucose (R00948, EC 2.7.7.27). Catalysed by glucose-1-phosphate adenylyltransferase: AMBLS11_04505, glgC (AMBLS11_07615).
D-Glucose 1-phosphate => dTDP-glucose. dTTP + D-Glucose 1-phosphate <=> Diphosphate + dTDP-glucose (R02328, EC 2.7.7.24). Catalysed by glucose-1-phosphate thymidylyltransferase: AMBLS11_16255.
Arabinan => L-Arabinose. Arabinan + H2O <=> Arabinan + L-Arabinose (R01762, EC 3.2.1.55). Catalysed by alpha-L-arabinofuranosidase: AMBLS11_18520.
D-Fructose => D-Fructose 6-phosphate. ATP + D-Fructose <=> ADP + D-Fructose 6-phosphate (R00760, EC 2.7.1.4). Catalysed by fructokinase: AMBLS11_17200.
D-Glucose => alpha-D-Glucose 6-phosphate. Protein N(pi)-phospho-L-histidine + D-Glucose <=> Protein histidine + alpha-D-Glucose 6-phosphate (R02738, EC 2.7.1.199). Catalysed by sugar PTS system EIIA component: AMBLS11_07055.

Modules complete in this genome:
UDP-Glc biosynthesis, Glc => UDP-Glc (M00549)
UDP-Gal biosynthesis, Gal => UDP-Gal (M00554)
UDP-GlcNAc biosynthesis, prokaryotes, Fru-6P => UDP-GlcNAc (M00909)
UDP-MurNAc biosynthesis, Fru-6P => UDP-MurNAc (M00995)
UDP-GlcA/GalA biosynthesis, UDP-Glc => UDP-GlcA => UDP-GalA (M00999)
GDP-Man biosynthesis, Fru-6P => GDP-Man (M01000)
